SRR9220655.asm1 (Gibbons-Lab/2021_microbiome_course_data): Glycerolipid metabolism
Organism: an organism or community that the file does not name
3 reactions and 6 genes.
The model file names no subsystems; reactions are grouped by the subsystem or pathway that their identifiers have in BiGG, VMH, KEGG or MetaCyc, so a group may be only a fragment of its pathway.

- D-Glyceraldehyde + H+ + NADPH <=> Glycerol + NADP+ in the cytosol. Alcohol dehydrogenase  glycerol  NADP (EC 1.1.1.2, 1.1.1.21, 1.1.1.372, 1.1.1.72), encoded by k141_11_13 or k141_27_53 or k141_42_33 or k141_45_122.
- ATP + Dihydroxyacetone => ADP + Dihydroxyacetone phosphate + H+ in the cytosol. Dihydroxyacetone kinase (EC 2.7.1.29), encoded by k141_17_3.
- D-Glyceraldehyde + H2O + NAD+ => (R)-Glycerate + 2 H+ + NADH in the cytosol. D-Glyceraldehyde dehydrogenase (EC 1.2.1.3), encoded by k141_15_96.

Genes: k141_11_13, k141_27_53, k141_42_33, k141_45_122, k141_17_3, k141_15_96